# Pantothenate and CoA biosynthesis - Candidatus Pantoea carbekii
KEGG pathway hhs00770
Organism: Candidatus Pantoea carbekii (Prokaryotes > Bacteria > Enterobacteria > Pantoea)
The steps and any description are KEGG's general ones. This genome's genes are matched to them by orthology.
Class: Metabolism > Metabolism of cofactors and vitamins

Coenzyme A biosynthesis, pantothenate => CoA (module M00120, complete in this genome):
(1) Pantothenate => D-4'-Phosphopantothenate. ATP + Pantothenate <=> ADP + D-4'-Phosphopantothenate (R03018, EC 2.7.1.33). Catalysed by type I pantothenate kinase: coaA (HHS_00530).
(2) D-4'-Phosphopantothenate => (R)-4'-Phosphopantothenoyl-L-cysteine. CTP + D-4'-Phosphopantothenate + L-Cysteine <=> CMP + Diphosphate + (R)-4'-Phosphopantothenoyl-L-cysteine (R04231, EC 6.3.2.5). Catalysed by phosphopantothenoylcysteine decarboxylase / phosphopantothenate---cysteine ligase: coaBC (HHS_00850).
(3) (R)-4'-Phosphopantothenoyl-L-cysteine => Pantetheine 4'-phosphate. (R)-4'-Phosphopantothenoyl-L-cysteine <=> Pantetheine 4'-phosphate + CO2 (R03269, EC 4.1.1.36). Catalysed by phosphopantothenoylcysteine decarboxylase / phosphopantothenate---cysteine ligase: coaBC.
(4) Pantetheine 4'-phosphate <=> Dephospho-CoA. ATP + Pantetheine 4'-phosphate <=> Diphosphate + Dephospho-CoA (R03035, EC 2.7.7.3). Catalysed by pantetheine-phosphate adenylyltransferase: coaD (HHS_00880).
(5) Dephospho-CoA => CoA. ATP + Dephospho-CoA <=> ADP + CoA (R00130, EC 2.7.1.24). Catalysed by dephospho-CoA kinase: HHS_04680.

Further reactions:
- 3-Methyl-2-oxobutanoic acid => 2-Dehydropantoate. 5,10-Methylenetetrahydrofolate + 3-Methyl-2-oxobutanoic acid + H2O <=> Tetrahydrofolate + 2-Dehydropantoate (R01226, EC 2.1.2.11). Catalysed by 3-methyl-2-oxobutanoate hydroxymethyltransferase: panB (HHS_04580).
- (R)-Pantoate + beta-Alanine => Pantothenate. ATP + (R)-Pantoate + beta-Alanine <=> AMP + Diphosphate + Pantothenate (R02473, EC 6.3.2.1). Catalysed by pantoate--beta-alanine ligase: panC (HHS_04590).
- CoA + Apo-[acyl-carrier protein] => Acyl-carrier protein + Adenosine 3',5'-bisphosphate. CoA + Apo-[acyl-carrier protein] <=> Adenosine 3',5'-bisphosphate + Acyl-carrier protein (R01625, EC 2.7.8.7). Catalysed by holo-[acyl-carrier protein] synthase: acpS (HHS_04140).
- Pyruvate => (S)-2-Acetolactate. (S)-2-Acetolactate + CO2 <=> 2 Pyruvate (R00226, EC 2.2.1.6). Catalysed by acetolactate synthase I/II/III large subunit: ilvI (HHS_04860); acetolactate synthase I/III small subunit: HHS_04850.
- (S)-2-Acetolactate => (R)-2,3-Dihydroxy-3-methylbutanoate. (R)-2,3-Dihydroxy-3-methylbutanoate + NADP+ <=> (S)-2-Acetolactate + NADPH + H+ (R04439, EC 1.1.1.86). Catalysed by ketol-acid reductoisomerase: ilvC (HHS_02010).
- (R)-2,3-Dihydroxy-3-methylbutanoate => 3-Methyl-2-oxobutanoic acid. (R)-2,3-Dihydroxy-3-methylbutanoate <=> 3-Methyl-2-oxobutanoic acid + H2O (R04441, EC 4.2.1.9). Catalysed by dihydroxy-acid dehydratase: ilvD (HHS_01990).
- Pantetheine => Pantetheine 4'-phosphate. ATP + Pantetheine <=> ADP + Pantetheine 4'-phosphate (R02971, EC 2.7.1.33). Catalysed by type I pantothenate kinase: coaA.
- N-((R)-Pantothenoyl)-L-cysteine => (R)-4'-Phosphopantothenoyl-L-cysteine. ATP + N-((R)-Pantothenoyl)-L-cysteine <=> ADP + (R)-4'-Phosphopantothenoyl-L-cysteine (R04391, EC 2.7.1.33). Catalysed by type I pantothenate kinase: coaA.

Modules complete in this genome:
- Coenzyme A biosynthesis, pantothenate => CoA (M00120)
